# De Novo Triacylglycerol Biosynthesis TG(22:4(7Z,10Z,13Z,16Z)/20:4(8Z,11Z,14Z,17Z)/22:5(4Z,7Z,10Z,13Z,16Z)) (SMP0025405, PW026280)

Organism: Homo sapiens
Category: Metabolic

## Summary
A triglyceride (TG, triacylglycerol, TAG, or triacylglyceride) is an ester derived from glycerol and three fatty acids. Triglycerides are the main constituents of body fat in humans and other animals, as well as vegetable fat. They are also present in the blood to enable the bidirectional transference of adipose fat and blood glucose from the liver, and are a major component of human skin oils. (Wikipedia) De novo biosynthesis of triglycerides is also known as the phosphatidic acid pathway, and it is mainly associated with the liver and adipose tissue. All membrane-localized enzymes are coloured dark green in the image. First, dihydroxyacetone phosphate (or glycerone phosphate) from glycolysis is used by the cytosolic enzyme glycerol-3-phosphate dehydrogenase [NAD(+)] to synthesize sn-glycerol 3-phosphate. Second, the mitochondrial outer membrane enzyme glycerol-3-phosphate acyltransferase esterifies an acyl-group to the sn-1 position of sn-glycerol 3-phosphate to form 1-acyl-sn-glycerol 3-phosphate (lysophosphatidic acid or LPA). The next three steps are localized to the endoplasmic reticulum membrane. The enzyme 1-acyl-sn-glycerol-3-phosphate acyltransferase converts LPA into phosphatidic acid (1,2-diacyl-sn-glycerol 3-phosphate) by esterifying an acyl-group to the sn-2 position of the glycerol backbone. Next, magnesium-dependent phosphatidate phosphatase catalyzes the conversion of phosphatidic acid into diacylglycerol. Last, the enzyme diacylglycerol O-acyltransferase synthesizes triacylglycerol from diacylglycerol and a fatty acyl-CoA.

## Proteins
Glycerol-3-phosphate acyltransferase 1, mitochondrial (GPAM, Q9HCL2); Glycerol-3-phosphate dehydrogenase [NAD(+)], cytoplasmic (GPD1, P21695); 1-acyl-sn-glycerol-3-phosphate acyltransferase alpha (AGPAT1, Q99943); Diacylglycerol O-acyltransferase 1 (DGAT1, O75907); Phosphatidate phosphatase LPIN1 (LPIN1, Q14693)

## Metabolites
Adrenoyl-CoA; Coenzyme A; DG(22:4(7Z,10Z,13Z,16Z)/20:4(8Z,11Z,14Z,17Z)/0:0); Dihydroxyacetone phosphate; Eicosatetraenoyl-CoA; Glycerol 3-phosphate; Hydrogen Ion; LPA(22:4(7Z,10Z,13Z,16Z)/0:0); NAD; NADH; Osbondoyl-CoA; PA(22:4(7Z,10Z,13Z,16Z)/20:4(8Z,11Z,14Z,17Z)); Phosphate; TG(22:4(7Z,10Z,13Z,16Z)/20:4(8Z,11Z,14Z,17Z)/22:5(4Z,7Z,10Z,13Z,16Z)); Water

## Reactions
1. NADH + Dihydroxyacetone phosphate + Hydrogen Ion => NAD + Glycerol 3-phosphate; catalysed by Glycerol-3-phosphate dehydrogenase [NAD(+)], cytoplasmic (GPD1)
2. Glycerol 3-phosphate + Adrenoyl-CoA => Coenzyme A + LPA(22:4(7Z,10Z,13Z,16Z)/0:0); catalysed by Glycerol-3-phosphate acyltransferase 1, mitochondrial (GPAM)
3. LPA(22:4(7Z,10Z,13Z,16Z)/0:0) + Eicosatetraenoyl-CoA => Coenzyme A + PA(22:4(7Z,10Z,13Z,16Z)/20:4(8Z,11Z,14Z,17Z)); catalysed by 1-acyl-sn-glycerol-3-phosphate acyltransferase alpha (AGPAT1)
4. Water + PA(22:4(7Z,10Z,13Z,16Z)/20:4(8Z,11Z,14Z,17Z)) => DG(22:4(7Z,10Z,13Z,16Z)/20:4(8Z,11Z,14Z,17Z)/0:0) + Phosphate; catalysed by Phosphatidate phosphatase LPIN1 (LPIN1)
5. Osbondoyl-CoA + DG(22:4(7Z,10Z,13Z,16Z)/20:4(8Z,11Z,14Z,17Z)/0:0) => Coenzyme A + TG(22:4(7Z,10Z,13Z,16Z)/20:4(8Z,11Z,14Z,17Z)/22:5(4Z,7Z,10Z,13Z,16Z)); catalysed by Diacylglycerol O-acyltransferase 1 (DGAT1)

## Linked pathways
Glycolysis via Dihydroxyacetone phosphate

## References
PMID 18238778, PMID 21873652, PMID 16214399, PMID 8944226, PMID 24549054, PMID 7772607, PMID 14702039, PMID 17974005